One subsystem of ecModel (SysBioChalmers/EnzymeConstrained_humanModels), a genome-scale metabolic model of Homo sapiens: 100 reactions and 35 genes.

1. (No1)
   2-oxobutyrate [mitochondria] + CoA [mitochondria] + NAD+ [mitochondria] + 4.8393e-07 prot_P09622 [extracellular] + 4.8393e-07 prot_P11182 [extracellular] + 4.8393e-07 prot_P12694 [extracellular] + 4.8393e-07 prot_P21953 [extracellular] -> CO2 [mitochondria] + NADH [mitochondria] + propanoyl-CoA [mitochondria]
   Genes: BCKDHB and DLD and DBT and BCKDHA

2. (arm)
   FAD + propanoyl-CoA -> pmet_HMR_3212  (mitochondria)
   Genes: ACAD10 or ACADM or ACADS or ACAD8 or ACAD9 or ACADSB or ACAD11

3. (No1)
   pmet_HMR_3212 [mitochondria] + 2.8637e-08 prot_Q6JQN1 [extracellular] -> acrylyl-CoA [mitochondria] + FADH2 [mitochondria]
   Genes: ACAD10

4. (reversible) (arm)
   acrylyl-CoA + FADH2 -> pmet_HMR_3212_REV  (mitochondria)
   Genes: ACAD10 or ACADM or ACADS or ACAD8 or ACAD9 or ACADSB or ACAD11

5. (reversible) (No1)
   2.8637e-08 prot_Q6JQN1 [extracellular] + pmet_HMR_3212_REV [mitochondria] -> FAD [mitochondria] + propanoyl-CoA [mitochondria]
   Genes: ACAD10

6. (arm)
   AMP + PPi + propanoyl-CoA -> pmet_HMR_3797  (mitochondria)
   Genes: ACSS3 or ACSS2 or ACSS1

7. (No1)
   2.9551e-08 prot_Q9H6R3 [extracellular] + pmet_HMR_3797 [mitochondria] -> ATP [mitochondria] + CoA [mitochondria] + propanoate [mitochondria]
   Genes: ACSS3

8. (arm)
   ATP + H+ + propanoate -> pmet_HMR_4460  (mitochondria)
   Genes: ACSS3 or ACSS2 or ACSS1

9. (No1)
   2.7612e-06 prot_Q9H6R3 [extracellular] + pmet_HMR_4460 [mitochondria] -> PPi [mitochondria] + propinol adenylate [mitochondria]
   Genes: ACSS3

10. (reversible) (arm)
   PPi + propinol adenylate -> pmet_HMR_4460_REV  (mitochondria)
   Genes: ACSS3 or ACSS2 or ACSS1

11. (reversible) (No1)
   2.9551e-08 prot_Q9H6R3 [extracellular] + pmet_HMR_4460_REV [mitochondria] -> ATP [mitochondria] + H+ [mitochondria] + propanoate [mitochondria]
   Genes: ACSS3

12. (reversible) (arm)
   ATP + CoA + propanoate -> pmet_HMR_3797_REV  (mitochondria)
   Genes: ACSS3 or ACSS2 or ACSS1

13. (reversible) (No1)
   1.917e-06 prot_Q9H6R3 [extracellular] + pmet_HMR_3797_REV [mitochondria] -> AMP [mitochondria] + PPi [mitochondria] + propanoyl-CoA [mitochondria]
   Genes: ACSS3

14. Formation of 2-Methyl-3-Oxo-Valeryl Coa (No1)
   2 propanoyl-CoA [mitochondria] + 3.0864e-07 prot_P24752 [extracellular] -> CoA [mitochondria] + 2-Methyl-3-Oxo-Valeryl Coenzyme A [mitochondria]
   Genes: ACAT1

15. Formation of 2-Methyl-3-Oxo-Valeryl Coa (reversible) (No1)
   CoA [mitochondria] + 2-Methyl-3-Oxo-Valeryl Coenzyme A [mitochondria] + 9.4162e-06 prot_P24752 [extracellular] -> 2 propanoyl-CoA [mitochondria]
   Genes: ACAT1

16. (reversible) (No2)
   1.917e-06 prot_Q9NR19 [extracellular] + pmet_HMR_3797_REV [mitochondria] -> AMP [mitochondria] + PPi [mitochondria] + propanoyl-CoA [mitochondria]
   Genes: ACSS2

17. (reversible) (No3)
   1.917e-06 prot_Q9NUB1 [extracellular] + pmet_HMR_3797_REV [mitochondria] -> AMP [mitochondria] + PPi [mitochondria] + propanoyl-CoA [mitochondria]
   Genes: ACSS1

18. (reversible) (No2)
   2.9551e-08 prot_Q9NR19 [extracellular] + pmet_HMR_4460_REV [mitochondria] -> ATP [mitochondria] + H+ [mitochondria] + propanoate [mitochondria]
   Genes: ACSS2

19. (reversible) (No3)
   2.9551e-08 prot_Q9NUB1 [extracellular] + pmet_HMR_4460_REV [mitochondria] -> ATP [mitochondria] + H+ [mitochondria] + propanoate [mitochondria]
   Genes: ACSS1

20. (No2)
   2.7612e-06 prot_Q9NR19 [extracellular] + pmet_HMR_4460 [mitochondria] -> PPi [mitochondria] + propinol adenylate [mitochondria]
   Genes: ACSS2

21. (No3)
   2.7612e-06 prot_Q9NUB1 [extracellular] + pmet_HMR_4460 [mitochondria] -> PPi [mitochondria] + propinol adenylate [mitochondria]
   Genes: ACSS1

22. (No2)
   2.9551e-08 prot_Q9NR19 [extracellular] + pmet_HMR_3797 [mitochondria] -> ATP [mitochondria] + CoA [mitochondria] + propanoate [mitochondria]
   Genes: ACSS2

23. (No3)
   2.9551e-08 prot_Q9NUB1 [extracellular] + pmet_HMR_3797 [mitochondria] -> ATP [mitochondria] + CoA [mitochondria] + propanoate [mitochondria]
   Genes: ACSS1

24. (reversible) (No2)
   1.4468e-05 prot_P11310 [extracellular] + pmet_HMR_3212_REV [mitochondria] -> FAD [mitochondria] + propanoyl-CoA [mitochondria]
   Genes: ACADM

25. (reversible) (No3)
   6.825e-06 prot_P16219 [extracellular] + pmet_HMR_3212_REV [mitochondria] -> FAD [mitochondria] + propanoyl-CoA [mitochondria]
   Genes: ACADS

26. (reversible) (No4)
   2.8637e-08 prot_Q9UKU7 [extracellular] + pmet_HMR_3212_REV [mitochondria] -> FAD [mitochondria] + propanoyl-CoA [mitochondria]
   Genes: ACAD8

27. (reversible) (No5)
   2.8637e-08 prot_Q9H845 [extracellular] + pmet_HMR_3212_REV [mitochondria] -> FAD [mitochondria] + propanoyl-CoA [mitochondria]
   Genes: ACAD9

28. (reversible) (No6)
   6.825e-06 prot_P45954 [extracellular] + pmet_HMR_3212_REV [mitochondria] -> FAD [mitochondria] + propanoyl-CoA [mitochondria]
   Genes: ACADSB

29. (reversible) (No7)
   2.8637e-08 prot_Q709F0 [extracellular] + pmet_HMR_3212_REV [mitochondria] -> FAD [mitochondria] + propanoyl-CoA [mitochondria]
   Genes: ACAD11

30. (No2)
   pmet_HMR_3212 [mitochondria] + 1.4468e-05 prot_P11310 [extracellular] -> acrylyl-CoA [mitochondria] + FADH2 [mitochondria]
   Genes: ACADM

31. (No3)
   pmet_HMR_3212 [mitochondria] + 6.825e-06 prot_P16219 [extracellular] -> acrylyl-CoA [mitochondria] + FADH2 [mitochondria]
   Genes: ACADS

32. (No4)
   pmet_HMR_3212 [mitochondria] + 2.8637e-08 prot_Q9UKU7 [extracellular] -> acrylyl-CoA [mitochondria] + FADH2 [mitochondria]
   Genes: ACAD8

33. (No5)
   pmet_HMR_3212 [mitochondria] + 2.8637e-08 prot_Q9H845 [extracellular] -> acrylyl-CoA [mitochondria] + FADH2 [mitochondria]
   Genes: ACAD9

34. (No6)
   pmet_HMR_3212 [mitochondria] + 6.825e-06 prot_P45954 [extracellular] -> acrylyl-CoA [mitochondria] + FADH2 [mitochondria]
   Genes: ACADSB

35. (No7)
   pmet_HMR_3212 [mitochondria] + 2.8637e-08 prot_Q709F0 [extracellular] -> acrylyl-CoA [mitochondria] + FADH2 [mitochondria]
   Genes: ACAD11

36. (No1)
   H+ [cytosol] + malonyl-CoA [cytosol] + 2.0576e-06 prot_O95822 [extracellular] -> acetyl-CoA [cytosol] + CO2 [cytosol]
   Genes: MLYCD

37. (No1)
   H+ [mitochondria] + malonyl-CoA [mitochondria] + 2.0576e-06 prot_O95822 [extracellular] -> acetyl-CoA [mitochondria] + CO2 [mitochondria]
   Genes: MLYCD

38. (No1)
   H+ [peroxisome] + malonyl-CoA [peroxisome] + 2.0576e-06 prot_O95822 [extracellular] -> acetyl-CoA [peroxisome] + CO2 [peroxisome]
   Genes: MLYCD

39. (arm)
   AMP + PPi + propanoyl-CoA -> pmet_HMR_0153  (cytosol)
   Genes: ACSS3 or ACSS2 or ACSS1

40. (No1)
   2.9551e-08 prot_Q9H6R3 [extracellular] + pmet_HMR_0153 [cytosol] -> ATP [cytosol] + CoA [cytosol] + propanoate [cytosol]
   Genes: ACSS3

41. (arm)
   ATP + H+ + propanoate -> pmet_HMR_4459  (cytosol)
   Genes: ACSS3 or ACSS2 or ACSS1

42. (No1)
   2.7612e-06 prot_Q9H6R3 [extracellular] + pmet_HMR_4459 [cytosol] -> PPi [cytosol] + propinol adenylate [cytosol]
   Genes: ACSS3

43. (reversible) (arm)
   CoA + propinol adenylate -> pmet_HMR_4331_REV  (cytosol)
   Genes: ACSS3 or ACSS2 or ACSS1

44. (reversible) (No1)
   1.917e-06 prot_Q9H6R3 [extracellular] + pmet_HMR_4331_REV [cytosol] -> AMP [cytosol] + H+ [cytosol] + propanoyl-CoA [cytosol]
   Genes: ACSS3

45. (arm)
   AMP + H+ + propanoyl-CoA -> pmet_HMR_4331  (cytosol)
   Genes: ACSS3 or ACSS2 or ACSS1

46. (No1)
   2.9551e-08 prot_Q9H6R3 [extracellular] + pmet_HMR_4331 [cytosol] -> CoA [cytosol] + propinol adenylate [cytosol]
   Genes: ACSS3

47. (reversible) (arm)
   PPi + propinol adenylate -> pmet_HMR_4459_REV  (cytosol)
   Genes: ACSS3 or ACSS2 or ACSS1

48. (reversible) (No1)
   2.9551e-08 prot_Q9H6R3 [extracellular] + pmet_HMR_4459_REV [cytosol] -> ATP [cytosol] + H+ [cytosol] + propanoate [cytosol]
   Genes: ACSS3

49. Acetate Coenzyme A Ligase (ADP-Forming) (No1)
   ATP [cytosol] + CoA [cytosol] + propanoate [cytosol] + 1.917e-06 prot_Q9NR19 [extracellular] -> ADP [cytosol] + Pi [cytosol] + propanoyl-CoA [cytosol]
   Genes: ACSS2

50. (reversible) (arm)
   ATP + CoA + propanoate -> pmet_HMR_0153_REV  (cytosol)
   Genes: ACSS3 or ACSS2 or ACSS1

51. (reversible) (No1)
   1.917e-06 prot_Q9H6R3 [extracellular] + pmet_HMR_0153_REV [cytosol] -> AMP [cytosol] + PPi [cytosol] + propanoyl-CoA [cytosol]
   Genes: ACSS3

52. (reversible) (No2)
   1.917e-06 prot_Q9NR19 [extracellular] + pmet_HMR_0153_REV [cytosol] -> AMP [cytosol] + PPi [cytosol] + propanoyl-CoA [cytosol]
   Genes: ACSS2

53. (reversible) (No3)
   1.917e-06 prot_Q9NUB1 [extracellular] + pmet_HMR_0153_REV [cytosol] -> AMP [cytosol] + PPi [cytosol] + propanoyl-CoA [cytosol]
   Genes: ACSS1

54. (reversible) (No2)
   2.9551e-08 prot_Q9NR19 [extracellular] + pmet_HMR_4459_REV [cytosol] -> ATP [cytosol] + H+ [cytosol] + propanoate [cytosol]
   Genes: ACSS2

55. (reversible) (No3)
   2.9551e-08 prot_Q9NUB1 [extracellular] + pmet_HMR_4459_REV [cytosol] -> ATP [cytosol] + H+ [cytosol] + propanoate [cytosol]
   Genes: ACSS1

56. (No2)
   2.9551e-08 prot_Q9NR19 [extracellular] + pmet_HMR_4331 [cytosol] -> CoA [cytosol] + propinol adenylate [cytosol]
   Genes: ACSS2

57. (No3)
   2.9551e-08 prot_Q9NUB1 [extracellular] + pmet_HMR_4331 [cytosol] -> CoA [cytosol] + propinol adenylate [cytosol]
   Genes: ACSS1

58. (reversible) (No2)
   1.917e-06 prot_Q9NR19 [extracellular] + pmet_HMR_4331_REV [cytosol] -> AMP [cytosol] + H+ [cytosol] + propanoyl-CoA [cytosol]
   Genes: ACSS2

59. (reversible) (No3)
   1.917e-06 prot_Q9NUB1 [extracellular] + pmet_HMR_4331_REV [cytosol] -> AMP [cytosol] + H+ [cytosol] + propanoyl-CoA [cytosol]
   Genes: ACSS1

60. (No2)
   2.7612e-06 prot_Q9NR19 [extracellular] + pmet_HMR_4459 [cytosol] -> PPi [cytosol] + propinol adenylate [cytosol]
   Genes: ACSS2

61. (No3)
   2.7612e-06 prot_Q9NUB1 [extracellular] + pmet_HMR_4459 [cytosol] -> PPi [cytosol] + propinol adenylate [cytosol]
   Genes: ACSS1

62. (No2)
   2.9551e-08 prot_Q9NR19 [extracellular] + pmet_HMR_0153 [cytosol] -> ATP [cytosol] + CoA [cytosol] + propanoate [cytosol]
   Genes: ACSS2

63. (No3)
   2.9551e-08 prot_Q9NUB1 [extracellular] + pmet_HMR_0153 [cytosol] -> ATP [cytosol] + CoA [cytosol] + propanoate [cytosol]
   Genes: ACSS1

64. (No1)
   3-oxopropanoate [mitochondria] + CoA [mitochondria] + NAD+ [mitochondria] + 2.2046e-05 prot_Q02252 [extracellular] -> acetyl-CoA [mitochondria] + CO2 [mitochondria] + NADH [mitochondria]
   Genes: ALDH6A1

65. (No1)
   hydracrylate [mitochondria] + NAD+ [mitochondria] + 7.8006e-07 prot_Q15392 [extracellular] -> 3-oxopropanoate [mitochondria] + H+ [mitochondria] + NADH [mitochondria]
   Genes: DHCR24

66. (No1)
   3-hydroxypropionyl-CoA [mitochondria] + H2O [mitochondria] + 9.838e-07 prot_Q6NVY1 [extracellular] -> CoA [mitochondria] + H+ [mitochondria] + hydracrylate [mitochondria]
   Genes: HIBCH

67. (arm)
   3-hydroxypropionyl-CoA + NADP+ -> pmet_HMR_9804  (mitochondria)
   Genes: HSD3B7 or HTATIP2 or RDH10 or CBR4 or CTBP1 or RDH13 or BDH2 or HSD11B1L or SDR42E1 or WWOX or AKR1C1 or ADH5 or AKR1B10 or HSD17B11 or HSD17B8 or RDH14

68. (No1)
   pmet_HMR_9804 [mitochondria] + 0.0015753 prot_Q9H2F3 [extracellular] -> H+ [mitochondria] + NADPH [mitochondria] + 3-oxopropionyl-CoA [mitochondria]
   Genes: HSD3B7

69. (reversible) (arm)
   H+ + NADPH + 3-oxopropionyl-CoA -> pmet_HMR_9804_REV  (mitochondria)
   Genes: HSD3B7 or HTATIP2 or RDH10 or CBR4 or CTBP1 or RDH13 or BDH2 or HSD11B1L or SDR42E1 or WWOX or AKR1C1 or ADH5 or AKR1B10 or HSD17B11 or HSD17B8 or RDH14

70. (reversible) (No1)
   0.0015753 prot_Q9H2F3 [extracellular] + pmet_HMR_9804_REV [mitochondria] -> 3-hydroxypropionyl-CoA [mitochondria] + NADP+ [mitochondria]
   Genes: HSD3B7

71. (reversible) (No2)
   1.5518e-06 prot_Q9BUP3 [extracellular] + pmet_HMR_9804_REV [mitochondria] -> 3-hydroxypropionyl-CoA [mitochondria] + NADP+ [mitochondria]
   Genes: HTATIP2

72. (reversible) (No3)
   0.50505 prot_Q8IZV5 [extracellular] + pmet_HMR_9804_REV [mitochondria] -> 3-hydroxypropionyl-CoA [mitochondria] + NADP+ [mitochondria]
   Genes: RDH10

73. (reversible) (No4)
   1.5518e-06 prot_Q8N4T8 [extracellular] + pmet_HMR_9804_REV [mitochondria] -> 3-hydroxypropionyl-CoA [mitochondria] + NADP+ [mitochondria]
   Genes: CBR4

74. (reversible) (No5)
   1.5518e-06 prot_Q13363 [extracellular] + pmet_HMR_9804_REV [mitochondria] -> 3-hydroxypropionyl-CoA [mitochondria] + NADP+ [mitochondria]
   Genes: CTBP1

75. (reversible) (No6)
   1.5518e-06 prot_Q8NBN7 [extracellular] + pmet_HMR_9804_REV [mitochondria] -> 3-hydroxypropionyl-CoA [mitochondria] + NADP+ [mitochondria]
   Genes: RDH13

76. (reversible) (No7)
   0.00054825 prot_Q9BUT1 [extracellular] + pmet_HMR_9804_REV [mitochondria] -> 3-hydroxypropionyl-CoA [mitochondria] + NADP+ [mitochondria]
   Genes: BDH2

77. (reversible) (No8)
   1.5518e-06 prot_Q7Z5J1 [extracellular] + pmet_HMR_9804_REV [mitochondria] -> 3-hydroxypropionyl-CoA [mitochondria] + NADP+ [mitochondria]
   Genes: HSD11B1L

78. (reversible) (No9)
   1.5518e-06 prot_Q8WUS8 [extracellular] + pmet_HMR_9804_REV [mitochondria] -> 3-hydroxypropionyl-CoA [mitochondria] + NADP+ [mitochondria]
   Genes: SDR42E1

79. (reversible) (No10)
   1.5518e-06 prot_Q9NZC7 [extracellular] + pmet_HMR_9804_REV [mitochondria] -> 3-hydroxypropionyl-CoA [mitochondria] + NADP+ [mitochondria]
   Genes: WWOX

80. (reversible) (No11)
   0.00019425 prot_Q04828 [extracellular] + pmet_HMR_9804_REV [mitochondria] -> 3-hydroxypropionyl-CoA [mitochondria] + NADP+ [mitochondria]
   Genes: AKR1C1

81. (reversible) (No12)
   5.7774e-08 prot_P11766 [extracellular] + pmet_HMR_9804_REV [mitochondria] -> 3-hydroxypropionyl-CoA [mitochondria] + NADP+ [mitochondria]
   Genes: ADH5

82. (reversible) (No13)
   1.5518e-06 prot_O60218 [extracellular] + pmet_HMR_9804_REV [mitochondria] -> 3-hydroxypropionyl-CoA [mitochondria] + NADP+ [mitochondria]
   Genes: AKR1B10

83. (reversible) (No14)
   4.7893e-05 prot_Q8NBQ5 [extracellular] + pmet_HMR_9804_REV [mitochondria] -> 3-hydroxypropionyl-CoA [mitochondria] + NADP+ [mitochondria]
   Genes: HSD17B11

84. (reversible) (No15)
   4.7893e-05 prot_Q92506 [extracellular] + pmet_HMR_9804_REV [mitochondria] -> 3-hydroxypropionyl-CoA [mitochondria] + NADP+ [mitochondria]
   Genes: HSD17B8

85. (reversible) (No16)
   1.5518e-06 prot_Q9HBH5 [extracellular] + pmet_HMR_9804_REV [mitochondria] -> 3-hydroxypropionyl-CoA [mitochondria] + NADP+ [mitochondria]
   Genes: RDH14

86. (No2)
   pmet_HMR_9804 [mitochondria] + 1.1067e-06 prot_Q9BUP3 [extracellular] -> H+ [mitochondria] + NADPH [mitochondria] + 3-oxopropionyl-CoA [mitochondria]
   Genes: HTATIP2

87. (No3)
   pmet_HMR_9804 [mitochondria] + 0.15432 prot_Q8IZV5 [extracellular] -> H+ [mitochondria] + NADPH [mitochondria] + 3-oxopropionyl-CoA [mitochondria]
   Genes: RDH10

88. (No4)
   pmet_HMR_9804 [mitochondria] + 1.1067e-06 prot_Q8N4T8 [extracellular] -> H+ [mitochondria] + NADPH [mitochondria] + 3-oxopropionyl-CoA [mitochondria]
   Genes: CBR4

89. (No5)
   pmet_HMR_9804 [mitochondria] + 1.1067e-06 prot_Q13363 [extracellular] -> H+ [mitochondria] + NADPH [mitochondria] + 3-oxopropionyl-CoA [mitochondria]
   Genes: CTBP1

90. (No6)
   pmet_HMR_9804 [mitochondria] + 1.1067e-06 prot_Q8NBN7 [extracellular] -> H+ [mitochondria] + NADPH [mitochondria] + 3-oxopropionyl-CoA [mitochondria]
   Genes: RDH13

91. (No7)
   pmet_HMR_9804 [mitochondria] + 0.00054825 prot_Q9BUT1 [extracellular] -> H+ [mitochondria] + NADPH [mitochondria] + 3-oxopropionyl-CoA [mitochondria]
   Genes: BDH2

92. (No8)
   pmet_HMR_9804 [mitochondria] + 1.1067e-06 prot_Q7Z5J1 [extracellular] -> H+ [mitochondria] + NADPH [mitochondria] + 3-oxopropionyl-CoA [mitochondria]
   Genes: HSD11B1L

93. (No9)
   pmet_HMR_9804 [mitochondria] + 1.1067e-06 prot_Q8WUS8 [extracellular] -> H+ [mitochondria] + NADPH [mitochondria] + 3-oxopropionyl-CoA [mitochondria]
   Genes: SDR42E1

94. (No10)
   pmet_HMR_9804 [mitochondria] + 1.1067e-06 prot_Q9NZC7 [extracellular] -> H+ [mitochondria] + NADPH [mitochondria] + 3-oxopropionyl-CoA [mitochondria]
   Genes: WWOX

95. (No11)
   pmet_HMR_9804 [mitochondria] + 0.00018275 prot_Q04828 [extracellular] -> H+ [mitochondria] + NADPH [mitochondria] + 3-oxopropionyl-CoA [mitochondria]
   Genes: AKR1C1

96. (No12)
   9.812e-07 prot_P11766 [extracellular] + pmet_HMR_9804 [mitochondria] -> H+ [mitochondria] + NADPH [mitochondria] + 3-oxopropionyl-CoA [mitochondria]
   Genes: ADH5

97. (No13)
   1.1067e-06 prot_O60218 [extracellular] + pmet_HMR_9804 [mitochondria] -> H+ [mitochondria] + NADPH [mitochondria] + 3-oxopropionyl-CoA [mitochondria]
   Genes: AKR1B10

98. (No14)
   pmet_HMR_9804 [mitochondria] + 4.7893e-05 prot_Q8NBQ5 [extracellular] -> H+ [mitochondria] + NADPH [mitochondria] + 3-oxopropionyl-CoA [mitochondria]
   Genes: HSD17B11

99. (No15)
   pmet_HMR_9804 [mitochondria] + 4.7893e-05 prot_Q92506 [extracellular] -> H+ [mitochondria] + NADPH [mitochondria] + 3-oxopropionyl-CoA [mitochondria]
   Genes: HSD17B8

100. (No16)
   pmet_HMR_9804 [mitochondria] + 1.1067e-06 prot_Q9HBH5 [extracellular] -> H+ [mitochondria] + NADPH [mitochondria] + 3-oxopropionyl-CoA [mitochondria]
   Genes: RDH14

Genes: ACSS3, ACSS2, ACSS1, ACAD10, ACADM, ACADS, ACAD8, ACAD9, ACADSB, ACAD11, BCKDHB, DLD, DBT, BCKDHA, MLYCD, ALDH6A1, DHCR24, HIBCH, HSD3B7, HTATIP2, RDH10, CBR4, CTBP1, RDH13, BDH2, HSD11B1L, SDR42E1, WWOX, AKR1C1, ADH5, AKR1B10, HSD17B11, HSD17B8, RDH14, ACAT1

Subsystem: Propanoate metabolism